One subsystem of Model Exported from COBRA Toolbox (HaijiaoShi/BIM), a genome-scale metabolic model of an organism or community that the file does not name: 8 reactions and 11 genes.
The model file names no subsystems; reactions are grouped by the subsystem or pathway that their identifiers have in BiGG, VMH, KEGG or MetaCyc, so a group may be only a fragment of its pathway.

1. diphosphate phosphohydrolase, EC 3.6.1.1
   H2O + Pyrophosphate => H+ + 2 Orthophosphate  (cytosol)
   Genes: RTMO00131 or RTMO05104

2. ATP synthase (four protons for one ATP), EC 3.6.3.14
   ADP [cytosol] + 4 H+ [extracellular space] + Orthophosphate [cytosol] => ATP [cytosol] + H2O [cytosol] + 3 H+ [cytosol]
   Genes: RTMO06049

3. ATP synthase (four protons for one ATP) (reversible) (No1), EC 3.6.3.14
   ATP [cytosol] + H2O [cytosol] + 3 H+ [cytosol] + 0.026756 prot_AOT13_RS03795 [cytosol] => ADP [cytosol] + 4 H+ [extracellular space] + Orthophosphate [cytosol]
   Genes: RTMO06049

4. Cytochrome oxidase bo3 (ubiquinol: 2.5 protons)
   2.5 H+ [cytosol] + 0.5 Oxygen [cytosol] + Menaquinol [cytosol] => H2O [cytosol] + 2.5 H+ [extracellular space] + Menaquinone [cytosol]
   Genes: RTMO06054

5. succinate:quinone oxidoreductase (No1)
   Menaquinone + Succinate + 0.76628 prot_AOT13_RS17810 => Fumarate + Menaquinol  (cytosol)
   Genes: RTMO04978 or RTMO04977 or RTMO04976

6. succinate:quinone oxidoreductase (reversible)
   Fumarate + Menaquinol => Menaquinone + Succinate  (cytosol)
   Genes: RTMO04978 or RTMO04977 or RTMO04976

7. NADPH:oxidized-thioredoxin oxidoreductase (reversible), EC 1.6.4.5, 1.8.1.9
   H+ + NADPH + thioredoxin => NADP+ + thioredoxin  (cytosol)
   Genes: RTMO04282 or RTMO02447 or RTMO05075 or RTMO03997

8. NADPH:oxidized-thioredoxin oxidoreductase (No1), EC 1.6.4.5, 1.8.1.9
   NADP+ + thioredoxin + 0.084221 prot_AOT13_RS00825 => H+ + NADPH + thioredoxin  (cytosol)
   Genes: RTMO04282 or RTMO02447 or RTMO05075 or RTMO03997 Closed in the default model.

Genes: RTMO00131, RTMO05104, RTMO06049, RTMO06054, RTMO04978, RTMO04977, RTMO04976, RTMO04282, RTMO02447, RTMO05075, RTMO03997

Subsystem: Oxidative Phosphorylation